EMBL GEMs Leuconostoc citreum KM20: Alanine and Aspartate Metabolism
Organism: Leuconostoc citreum KM20
6 reactions and 6 genes.
The model file names no subsystems; reactions are grouped by the subsystem or pathway that their identifiers have in BiGG, VMH, KEGG or MetaCyc, so a group may be only a fragment of its pathway.

1. Alanine racemase (ALAR), EC 5.1.1.1
   L-Alanine <-> D-Alanine  (cytosol)
   Genes: WP_004907548.1

2. L-alanine transaminase (ALATA_L), EC 2.6.1.2
   2-Oxoglutarate + L-Alanine <-> L-Glutamate + Pyruvate  (cytosol)
   Genes: FGL72_RS05115 [WP_004904099_1]

3. Aspartate transaminase (ASPTA), EC 2.6.1.1
   2-Oxoglutarate + L-Aspartate <-> L-Glutamate + Oxaloacetate  (cytosol)
   Genes: FGL72_RS05140 [WP_004904107_1]

4. L-asparaginase (ASNN), EC 3.5.1.38
   L-Asparagine + H2O -> L-Aspartate + Ammonium  (cytosol)
   Genes: WP_004904045.1

5. Asparagine synthase (glutamine-hydrolysing) (ASNS1), EC 6.3.5.4
   L-Aspartate + ATP + L-Glutamine + H2O -> AMP + L-Asparagine + L-Glutamate + H+ + Diphosphate  (cytosol)
   Genes: WP_004908164.1

6. L-aspartase (ASPT), EC 4.3.1.1
   L-Aspartate -> Fumarate + Ammonium  (cytosol)
   Genes: WP_004908499.1